# Cardiolipin Biosynthesis CL(14:1(9Z)/16:0/16:0/18:0) (PW010992)

Organism: Saccharomyces cerevisiae S288C
Source: YMDB

## Reactions of these enzymes among the pathway's metabolites
1. PA(14:1(9Z)/16:0) + Hydrogen Ion + Cytidine triphosphate => Pyrophosphate + CDP-DG(14:1(9Z)/16:0); enzyme: Phosphatidate cytidylyltransferase (CDS1), Phosphatidate cytidylyltransferase, mitochondrial (TAM41)
2. CDP-DG(14:1(9Z)/16:0) + Glycerol 3-phosphate => PGP(14:1(9Z)/16:0) + Hydrogen Ion + Cytidine monophosphate; enzyme: CDP-diacylglycerol--glycerol-3-phosphate 3-phosphatidyltransferase (PGS1)
3. PGP(14:1(9Z)/16:0) + Water => Phosphate + PG(14:1(9Z)/16:0); enzyme: Phosphatidylglycerophosphatase GEP4, mitochondrial (GEP4)
4. PG(14:1(9Z)/16:0) + CDP-DG(16:0/18:0) => Cytidine monophosphate + Hydrogen Ion + CL(14:1(9Z)/16:0/16:0/18:0); enzyme: Cardiolipin synthase (CRD1)
5. CL(14:1(9Z)/16:0/16:0/18:0) => 1-MLCL(0:0/16:0/16:0/18:0); enzyme: Cld1p (N1P9W4)
6. 2-MLCL(16:0/16:0/18:0/0:0) => CL(14:1(9Z)/16:0/16:0/18:0); enzyme: Taz1p (N1NWI7)

## Proteins
Probable 1-acyl-sn-glycerol-3-phosphate acyltransferase (SLC1, YDL052C, P33333); Glycerol-3-phosphate O-acyltransferase 1 (GPT1, YBL011W, P32784); Glycerol-3-phosphate O-acyltransferase 2 (GPT2, YKR067W, P36148); Lysophospholipid acyltransferase (ALE1, YOR175C, Q08548); CDP-diacylglycerol--glycerol-3-phosphate 3-phosphatidyltransferase (PGS1, YCL004W, P25578); Phosphatidate cytidylyltransferase (CDS1, YBR029C, P38221); Cardiolipin synthase (CRD1, YDL142C, Q07560); Lipase 5 (TGL5, YOR081C, Q12043); Lipase 4 (TGL4, YKR089C, P36165); Phosphatidylglycerophosphatase GEP4, mitochondrial (GEP4, YHR100C, P38812); Taz1p (N1NWI7); Cld1p (N1P9W4); Mitochondrial distribution and morphology protein 35 (MDM35, YKL053C-A, O60200); Mitochondrial distribution and morphology protein 10 (MDM10, YAL010C, P18409); Maintenance of mitochondrial morphology protein 1 (MMM1, YLL006W, P41800); Mitochondrial distribution and morphology protein 34 (MDM34, YGL219C, P53083); Phosphatidate cytidylyltransferase, mitochondrial (TAM41, YGR046W, P53230); Protein UPS1, mitochondrial (UPS1, YLR193C, Q05776); Lysophosphatidic acid:oleoyl-CoA acyltransferase 1 (LOA1, YPR139C, Q06508); Mitochondrial distribution and morphology protein 12 (MDM12, YOL009C, Q92328)

## Metabolites
Coenzyme A; Glycerol 3-phosphate; Pyrophosphate; LPA(16:0/0:0); Cytidine triphosphate; Palmityl-CoA; Dihydroxyacetone phosphate; Cytidine monophosphate; NADPH; NADP; hexadec-2-enoyl-CoA; palmitoyl-CoA; hydron; water; phosphate; PA(14:1(9Z)/16:0); PA(16:0/16:1(9Z)); CL(14:1(9Z)/16:0/16:0/18:0); 1-MLCL(0:0/16:0/16:0/18:0); 2-MLCL(16:0/16:0/18:0/0:0); CDP-DG(14:1(9Z)/16:0); CDP-DG(16:0/18:0); PGP(14:1(9Z)/16:0); PG(14:1(9Z)/16:0); Glycerone phosphate